One subsystem of 74426.49 (emmamglass/PATHGENN), a genome-scale metabolic model of Collinsella aerofaciens: 9 reactions and 8 genes.
The model file names no subsystems; reactions are grouped by the subsystem or pathway that their identifiers have in BiGG, VMH, KEGG or MetaCyc, so a group may be only a fragment of its pathway.
The model names genes by KEGG entries, such as cgo:Corgl_0162. These are probably homologs, not this organism's own genes.

1. Udp-N-Acetylmuramoyl-L-Alanyl-D-Glutamate:L-Lysine Gamma-Ligase (Adp-Forming), EC 6.3.2.7
   ATP + L-Lysine + UDP-N-acetylmuramoyl-L-alanyl-D-glutamate -> UDP-N-acetylmuramoyl-L-alanyl-D-glutamyl-L-lysine + ADP + Phosphate + H+  (cytosol)
   Genes: cgo:Corgl_0162

2. Udp-N-Acetylmuramoyl-L-Alanyl-D-Glutamyl-L-Lysine:Alanyl-D-Alanine Ligase (Adp-Forming), EC 6.3.2.10
   ATP + Ala-Ala + UDP-N-acetylmuramoyl-L-alanyl-D-glutamyl-L-lysine <-> UDP-N-acetylmuramoyl-L-alanyl-D-glutamyl-L-lysyl-D-alanyl-D-alanine + ADP + Phosphate + H+  (cytosol)
   Genes: halk:CUU95_12670 or caer:CSV91_01525 or slac:SKTS_14590

3. Undecaprenyl-diphosphate phosphohydrolase, EC 3.6.1.27
   Bactoprenyl diphosphate + H2O -> Phosphate + 2 H+ + Undecaprenylphosphate  (cytosol)
   Genes: caer:CSV91_06475

4. Udpmurac(Oyl-L-Ala-D-Gamma-Glu-L-Lys-D-Ala-D-Ala):Undecaprenyl-Phosphate Phospho-N-Acetylmuramoyl-Pentapeptide-Transferase, EC 2.7.8.13
   UDPMurAc(oyl-L-Ala-D-gamma-Glu-L-Lys-D-Ala-D-Ala) + Undecaprenylphosphate <-> MurAc(oyl-L-Ala-D-gamma-Glu-L-Lys-D-Ala-D-Ala)-diphospho- undecaprenol + UMP  (cytosol)
   Genes: caer:CSV91_01530

5. Udp-N-Acetylmuramoyl-L-Alanyl-Gamma-D-Glutamyl-Meso-2,6-Diaminopimeloyl-D-Alanyl-D-Alanine:Undecaprenyl-Phosphate Phospho-N-Acetylmuramoyl-Pentapeptide-Transferase, EC 2.7.8.13
   UDP-N-acetylmuramoyl-L-alanyl-D-glutamyl-6-carboxy-L-lysyl-D-alanyl- D-alanine + Undecaprenylphosphate <-> UMP + Undecaprenyl-diphospho-N-acetylmuramoyl-L-alanyl-D-glutamyl-meso-2-6-diaminopimeloyl-D-alanyl-D-alanine  (cytosol)
   Genes: caer:CSV91_01530

6. Udp-N-Acetyl-D-Glucosamine:Undecaprenyl-Diphospho-N-Acetylmuramoyl-L-Alanyl-Gamma-D-Glutamyl-Meso-2,6-Diaminopimeloyl-D-Alanyl-D-Alanine 4-Beta-N-Acetylglucosaminlytransferase, EC 2.4.1.227
   Undecaprenyl-diphospho-N-acetylmuramoyl-L-alanyl-D-glutamyl-meso-2-6-diaminopimeloyl-D-alanyl-D-alanine + UDP-N-acetylglucosamine <-> Undecaprenyl-diphospho-N-acetylmuramoyl--N-acetylglucosamine-L-ala-D-glu-meso-2-6-diaminopimeloyl-D-ala-D-ala + UDP  (cytosol)
   Genes: caer:CSV91_01545 or lxy:O159_16300

7. Udp-N-Acetyl-D-Glucosamine:N-Acetyl-Alpha-D-Muramyl(Oyl-L-Ala-Gamma-D-Glu-L-Lys-D-Ala-D-Ala)-Diphosphoundecaprenol 4-Beta-N-Acetylglucosaminlytransferase, EC 2.4.1.227
   MurAc(oyl-L-Ala-D-gamma-Glu-L-Lys-D-Ala-D-Ala)-diphospho- undecaprenol + UDP-N-acetylglucosamine <-> Undecaprenyl-diphospho-N-acetylmuramoyl-(N-acetylglucosamine)-L-alanyl-gamma-D-glutamyl-L-lysyl-D-alanyl-D-alanine + UDP  (cytosol)
   Genes: caer:CSV91_01545 or lxy:O159_16300

8. UDP-N-acetylmuramoyl-L-alanyl-D-glutamate:L-lysine ligase, EC 6.3.2.7
   ATP + L-Lysine + UDP-N-acetylmuramoyl-L-alanyl-D-glutamate -> UDP-N-acetylmuramoyl-L-alanyl-gamma-D-glutamyl-L-lysine + ADP + Phosphate + H+  (cytosol)

9. UDP-N-acetylmuramoyl-L-alanyl-D-glutamyl-L-lysine:alanyl-D-alanine, EC 6.3.2.10
   ATP + Ala-Ala + UDP-N-acetylmuramoyl-L-alanyl-gamma-D-glutamyl-L-lysine -> UDPMurAc(oyl-L-Ala-D-gamma-Glu-L-Lys-D-Ala-D-Ala) + ADP + Phosphate + H+  (cytosol)

Genes: caer:CSV91_01545, lxy:O159_16300, caer:CSV91_01530, cgo:Corgl_0162, caer:CSV91_06475, halk:CUU95_12670, caer:CSV91_01525, slac:SKTS_14590

Subsystem: Peptidoglycan biosynthesis